Nicotinate and nicotinamide metabolism in Pseudomonas putida KT2440
Subsystem of model_ppu4 (SystemsBioinformatics/pub-data), a genome-scale metabolic model of Pseudomonas putida KT2440. It holds 16 reactions and 11 genes.

- 5-(N-Methyl-4,5-dihydro-1H-pyrrol-2-yl)pyridin-2-ol + H2O <-> 6-Hydroxypseudooxynicotine in the C 00001. R11049 (5-(N-Methyl-4,5-dihydro-1H-pyrrol-2-yl)pyridin-2-ol+H2O<=>6-Hydroxypseudooxynicotine), no gene assigned. KEGG R11049.
- N-Methylmyosmine + H2O <-> Pseudooxynicotine in the C 00001. R11176 (N-Methylmyosmine+H2O<=>Pseudooxynicotine), no gene assigned. KEGG R11176.
- 2,6-Dihydroxypseudooxynicotine <-> 2,6-Dihydroxy-N-methylmyosmine + H2O in the C 00001. R07947 (2,6-Dihydroxypseudooxynicotine<=>2,6-Dihydroxy-N-methylmyosmine+H2O), no gene assigned. KEGG R07947.
- 2 2,3,6-Trihydroxypyridine + 2 Oxygen <-> Blue pigment + 2 Hydrogen peroxide in the C 00001. R07948 (22,3,6-Trihydroxypyridine+2Oxygen<=>Bluepigment+2Hydrogenperoxide), no gene assigned. KEGG R07948.
- 6-Oxo-1,4,5,6-tetrahydronicotinate + 2 H2O <-> Ammonia + 2-Formylglutarate in the C 00001. R07984 (6-Oxo-1,4,5,6-tetrahydronicotinate+2H2O<=>2-Formylglutarate+Ammonia), encoded by PP_3194. KEGG R07984.
- 2-Formylglutarate + H+ + NADH <-> (S)-2-(Hydroxymethyl)glutarate + NAD+ in the C 00001. R07985 (2-Formylglutarate+NADH+H+<=>(S)-2-(Hydroxymethyl)glutarate+NAD+), encoded by PP_2798. KEGG R07985.
- Succinate semialdehyde + H2O + NADP+ <-> Succinate + H+ + NADPH in the C 00001. R00714 (Succinatesemialdehyde+NADP++H2O<=>Succinate+NADPH+H+), encoded by PP_4422. KEGG R00714.
- Succinate semialdehyde + NAD+ + H2O <-> Succinate + H+ + NADH in the C 00001. R00713 (Succinatesemialdehyde+NAD++H2O<=>Succinate+NADH+H+), encoded by PP_2488. KEGG R00713.
- Nicotinate + H2O + NADP+ <-> 6-Hydroxynicotinate + H+ + NADPH in the C 00001. R01720 (Nicotinate+NADP++H2O<=>6-Hydroxynicotinate+NADPH+H+), encoded by PP_4234. KEGG R01720.
- Deamino-NAD+ + H2O <-> Nicotinate D-ribonucleotide + AMP in the C 00001. R03004 (Deamino-NAD++H2O<=>AMP+NicotinateD-ribonucleotide), encoded by PP_1452. KEGG R03004.
- Nicotinate D-ribonucleotide + Diphosphate + CO2 <-> 5-Phospho-alpha-D-ribose 1-diphosphate + Quinolinate in the C 00001. R03348 (NicotinateD-ribonucleotide+Diphosphate+CO2<=>Quinolinate+5-Phospho-alpha-D-ribose1-diphosphate), encoded by PP_0787. KEGG R03348.
- Nicotinate D-ribonucleotide + H2O <-> Nicotinate D-ribonucleoside + Orthophosphate in the C 00001. R03346 (NicotinateD-ribonucleotide+H2O<=>NicotinateD-ribonucleoside+Orthophosphate), encoded by PP_2531 or PP_0094. KEGG R03346.
- 2,5-Dihydroxypyridine + Oxygen <-> N-Formylmaleamic acid in the C 00001. R09125 (2,5-Dihydroxypyridine+Oxygen<=>N-Formylmaleamicacid), encoded by PP_1947. KEGG R09125.
- NAD+ + NADPH <-> NADH + NADP+ in the C 00001. R00112 (NADPH+NAD+<=>NADP++NADH), encoded by PP_5747. KEGG R00112.
- NAD+ + H2O <-> Nicotinamide D-ribonucleotide + AMP in the C 00001. R00103 (NAD++H2O<=>AMP+NicotinamideD-ribonucleotide), encoded by PP_1452. KEGG R00103.
- Nicotinamide D-ribonucleotide + H2O <-> Nicotinamide-beta-riboside + Orthophosphate in the C 00001. R02323 (NicotinamideD-ribonucleotide+H2O<=>Nicotinamide-beta-riboside+Orthophosphate), encoded by PP_0094 or PP_2531. KEGG R02323.